O-Antigen nucleotide sugar biosynthesis - Helicobacter pylori Puno120
KEGG pathway hep00541
Organism: Helicobacter pylori Puno120 (Prokaryotes > Bacteria > Campylobacterota > Helicobacter)
Derived from the reference map by orthology, which does not show that the pathway is active here.
Class: Metabolism > Glycan biosynthesis and metabolism

CMP-Pse5Ac7Ac biosynthesis, UDP-GlcNAc => CMP-Pse5Ac7Ac (module M01007, complete in this genome)
1. UDP-N-acetyl-alpha-D-glucosamine => UDP-2-acetamido-2,6-dideoxy-beta-L-arabino-hexos-4-ulose. UDP-N-acetyl-alpha-D-glucosamine <=> UDP-2-acetamido-2,6-dideoxy-beta-L-arabino-hexos-4-ulose + H2O (R09697, EC 4.2.1.115). Catalysed by UDP-N-acetylglucosamine 4,6-dehydratase: HPPN120_04155.
2. UDP-2-acetamido-2,6-dideoxy-beta-L-arabino-hexos-4-ulose => UDP-4-amino-4,6-dideoxy-N-acetyl-beta-L-altrosamine. UDP-4-amino-4,6-dideoxy-N-acetyl-beta-L-altrosamine + 2-Oxoglutarate <=> UDP-2-acetamido-2,6-dideoxy-beta-L-arabino-hexos-4-ulose + L-Glutamate (R09825, EC 2.6.1.92). Catalysed by UDP-4-amino-4,6-dideoxy-L-N-acetyl-beta-L-altrosamine transaminase: HPPN120_05270.
3. UDP-4-amino-4,6-dideoxy-N-acetyl-beta-L-altrosamine => UDP-2,4-bis(acetamido)-2,4,6-trideoxy-beta-L-altropyranose. UDP-4-amino-4,6-dideoxy-N-acetyl-beta-L-altrosamine + Acetyl-CoA <=> UDP-2,4-bis(acetamido)-2,4,6-trideoxy-beta-L-altropyranose + CoA (R09842, EC 2.3.1.202). Catalysed by UDP-4-amino-4,6-dideoxy-N-acetyl-beta-L-altrosamine N-acetyltransferase: HPPN120_01665.
4. UDP-2,4-bis(acetamido)-2,4,6-trideoxy-beta-L-altropyranose => 2,4-Bis(acetamido)-2,4,6-trideoxy-beta-L-altropyranose. UDP-2,4-bis(acetamido)-2,4,6-trideoxy-beta-L-altropyranose + H2O <=> 2,4-Bis(acetamido)-2,4,6-trideoxy-beta-L-altropyranose + UDP (R09834, EC 3.6.1.57). Catalysed by UDP-2,4-diacetamido-2,4,6-trideoxy-beta-L-altropyranose hydrolase: HPPN120_01660.
5. 2,4-Bis(acetamido)-2,4,6-trideoxy-beta-L-altropyranose => Pseudaminic acid. 2,4-Bis(acetamido)-2,4,6-trideoxy-beta-L-altropyranose + Phosphoenolpyruvate + H2O <=> Pseudaminic acid + Orthophosphate (R09841, EC 2.5.1.97). Catalysed by pseudaminic acid synthase: HPPN120_00905.
6. Pseudaminic acid => CMP-pseudaminic acid. Pseudaminic acid + CTP <=> CMP-pseudaminic acid + Diphosphate (R09843, EC 2.7.7.81). Catalysed by pseudaminic acid cytidylyltransferase: HPPN120_01655.

ADP-LDmanHep biosynthesis, sedoheptulose-7P => ADP-LDmanHep (module M00064, complete in this genome)
1. Sedoheptulose 7-phosphate <=> D-glycero-beta-D-manno-Heptose 7-phosphate (R05645, EC 5.3.1.28). Catalysed by D-sedoheptulose 7-phosphate isomerase: HPPN120_04235.
2. D-glycero-beta-D-manno-Heptose 7-phosphate => D-glycero-beta-D-manno-Heptose 1,7-bisphosphate. ATP + D-glycero-beta-D-manno-Heptose 7-phosphate <=> ADP + D-glycero-beta-D-manno-Heptose 1,7-bisphosphate (R05646, EC 2.7.1.167). Catalysed by D-beta-D-heptose 7-phosphate kinase / D-beta-D-heptose 1-phosphate adenosyltransferase: HPPN120_04240.
3. D-glycero-beta-D-manno-Heptose 1,7-bisphosphate => D-glycero-beta-D-manno-Heptose 1-phosphate. D-glycero-beta-D-manno-Heptose 1,7-bisphosphate + H2O <=> D-glycero-beta-D-manno-Heptose 1-phosphate + Orthophosphate (R05647, EC 3.1.3.82). Catalysed by D-glycero-D-manno-heptose 1,7-bisphosphate phosphatase: HPPN120_04250.
4. D-glycero-beta-D-manno-Heptose 1-phosphate => ADP-D-glycero-beta-D-manno-heptose. ATP + D-glycero-beta-D-manno-Heptose 1-phosphate <=> Diphosphate + ADP-D-glycero-beta-D-manno-heptose (R05644, EC 2.7.7.70). Catalysed by D-beta-D-heptose 7-phosphate kinase / D-beta-D-heptose 1-phosphate adenosyltransferase: HPPN120_04240.
5. ADP-D-glycero-beta-D-manno-heptose <=> ADP-L-glycero-beta-D-manno-heptose (R05176, EC 5.1.3.20). Catalysed by ADP-L-glycero-D-manno-heptose 6-epimerase: HPPN120_04245.

CMP-KDO biosynthesis, ribulose-5P => CMP-KDO (module M00063, complete in this genome)
1. D-Ribulose 5-phosphate <=> D-Arabinose 5-phosphate. D-Arabinose 5-phosphate <=> D-Ribulose 5-phosphate (R01530, EC 5.3.1.13). Catalysed by arabinose-5-phosphate isomerase: HPPN120_06955.
2. D-Arabinose 5-phosphate => 3-Deoxy-D-manno-octulosonate 8-phosphate. 3-Deoxy-D-manno-octulosonate 8-phosphate + Orthophosphate <=> Phosphoenolpyruvate + D-Arabinose 5-phosphate + H2O (R03254, EC 2.5.1.55). Catalysed by 2-dehydro-3-deoxyphosphooctonate aldolase (KDO 8-P synthase): HPPN120_00015.
3. 3-Deoxy-D-manno-octulosonate 8-phosphate => 3-Deoxy-D-manno-octulosonate. 3-Deoxy-D-manno-octulosonate 8-phosphate + H2O <=> 3-Deoxy-D-manno-octulosonate + Orthophosphate (R03350, EC 3.1.3.45). Catalysed by 3-deoxy-D-manno-octulosonate 8-phosphate phosphatase (KDO 8-P phosphatase): HPPN120_07960.
4. 3-Deoxy-D-manno-octulosonate => CMP-3-deoxy-D-manno-octulosonate. CTP + 3-Deoxy-D-manno-octulosonate <=> Diphosphate + CMP-3-deoxy-D-manno-octulosonate (R03351, EC 2.7.7.38). Catalysed by 3-deoxy-manno-octulosonate cytidylyltransferase (CMP-KDO synthetase): HPPN120_01175.

GDP-L-Fuc biosynthesis, GDP-Man => GDP-L-Fuc (module M01016, complete in this genome)
1. GDP-mannose => GDP-4-dehydro-6-deoxy-D-mannose. GDP-mannose <=> GDP-4-dehydro-6-deoxy-D-mannose + H2O (R00888, EC 4.2.1.47). Catalysed by GDPmannose 4,6-dehydratase: HPPN120_00205.
2. GDP-4-dehydro-6-deoxy-D-mannose => GDP-L-fucose. GDP-L-fucose + NADP+ <=> GDP-4-dehydro-6-deoxy-D-mannose + NADPH + H+ (R05692, EC 1.1.1.271). Catalysed by GDP-L-fucose synthase: HPPN120_00210.

GDP-DDmanHep biosynthesis, sedoheptulose-7P => GDP-DDmanHep (module M01028, partly present)
1. Sedoheptulose 7-phosphate <=> D-glycero-alpha-D-manno-Heptose 7-phosphate (R09769, EC 5.3.1.28). Catalysed by D-sedoheptulose 7-phosphate isomerase: HPPN120_04235.
2. D-glycero-alpha-D-manno-Heptose 7-phosphate => D-glycero-alpha-D-manno-Heptose 1,7-bisphosphate. Reaction R09770. No gene is listed for this step.
3. D-glycero-alpha-D-manno-Heptose 1,7-bisphosphate => D-glycero-alpha-D-manno-Heptose 1-phosphate. D-glycero-alpha-D-manno-Heptose 1,7-bisphosphate + H2O <=> D-glycero-alpha-D-manno-Heptose 1-phosphate + Orthophosphate (R09771, EC 3.1.3.83). Catalysed by D-glycero-D-manno-heptose 1,7-bisphosphate phosphatase: HPPN120_04250.
4. D-glycero-alpha-D-manno-Heptose 1-phosphate => GDP-D-glycero-alpha-D-manno-heptose. Reaction R09772. No gene is listed for this step.

Further reactions
* UDP-N-acetyl-alpha-D-glucosamine => N-Acetyl-D-mannosamine. UDP-N-acetyl-alpha-D-glucosamine + H2O <=> N-Acetyl-D-mannosamine + UDP (R00414, EC 3.2.1.183). Catalysed by UDP-N-acetylglucosamine 2-epimerase (hydrolysing): HPPN120_04180.
* UDP-N-acetyl-2-amino-2-deoxy-D-glucuronate => UDP-2-acetamido-2-deoxy-alpha-D-ribo-hex-3-uluronate. UDP-N-acetyl-2-amino-2-deoxy-D-glucuronate + NAD+ <=> UDP-2-acetamido-2-deoxy-alpha-D-ribo-hex-3-uluronate + NADH + H+ (R10140, EC 1.1.1.335). Catalysed by UDP-N-acetyl-2-amino-2-deoxyglucuronate dehydrogenase: HPPN120_03320.
* D-Mannose 1-phosphate <=> GDP-mannose. GTP + D-Mannose 1-phosphate <=> Diphosphate + GDP-mannose (R00885, EC 2.7.7.13). Catalysed by mannose-1-phosphate guanylyltransferase: HPPN120_00200.
* D-Glucose 1-phosphate <=> UDP-glucose. UTP + D-Glucose 1-phosphate <=> Diphosphate + UDP-glucose (R00289, EC 2.7.7.9). Catalysed by UTP--glucose-1-phosphate uridylyltransferase: HPPN120_03485.
* N-Acetyl-alpha-D-glucosamine 1-phosphate => UDP-N-acetyl-alpha-D-glucosamine. UTP + N-Acetyl-alpha-D-glucosamine 1-phosphate <=> Diphosphate + UDP-N-acetyl-alpha-D-glucosamine (R00416, EC 2.7.7.23). Catalysed by bifunctional UDP-N-acetylglucosamine pyrophosphorylase / glucosamine-1-phosphate N-acetyltransferase: glmU (HPPN120_03300).

Modules complete in this genome
* CMP-KDO biosynthesis, ribulose-5P => CMP-KDO (M00063)
* ADP-LDmanHep biosynthesis, sedoheptulose-7P => ADP-LDmanHep (M00064)
* GDP-L-Fuc biosynthesis, GDP-Man => GDP-L-Fuc (M01016)
* CMP-Pse5Ac7Ac biosynthesis, UDP-GlcNAc => CMP-Pse5Ac7Ac (M01007)
